# Palmitate Biosynthesis (SMP0398555)

Organism: Escherichia coli DH1
Category: Metabolite Pathway / Metabolic

## Summary
Palmitate is synthesized by stepwise condensation of C2 units to a growing acyl chain. Each elongation cycle results in the addition of two carbons to the acyl chain, and consists of four separate reactions. The pathway starts with acetyl-CoA interacting with hydrogen carbonate through an ATP driven acetyl-CoA carboxylase resulting in a phosphate, an ADP , a hydrogen ion and a malonyl-CoA. The latter compound interacts with a holo-[acp] through a malonyl-CoA-ACP transacylase resulting in a CoA and a malonyl-[acp]. This compound interacts with hydrogen ion, acetyl-CoA through a KASIII resulting in a CoA, carbon dioxide and an acetoacetyl-[acp]. The latter compound interacts with a hydrogen ion through a NADPH driven 3-oxoacyl-[acyl-carrier-protein] reductase resulting in an NADP and a (R) 3-Hydroxybutanoyl-[acp](1). This compound is then dehydrated by a 3-hydroxyacyl-[acyl-carrier-protein] dehydratase resulting in the release of water and a crotonyl-[acp](2). The crotonyl-[acp] interacts with a hydrogen ion through a NADH enoyl-[acyl-carrier-protein] reductase(NAD) resulting in NAD and a butyryl-[acp](3). The butyryl-[acp] interacts with a hydrogen ion, a malonyl-[acp] through a KASI resulting in a holo-[acp],carbon dioxide and a 3-oxo-hexanoyl-[acp](4). The 3-oxo-hexanoyl-[acp] interacts with a hydrogen ion through a NADPH driven 3-oxoacyl-[acyl-carrier-protein] reductase resulting in an NADP and a (R) 3-Hydroxyhexanoyl-[acp](1). This compound is then dehydrated by a 3-hydroxyacyl-[acyl-carrier-protein] dehydratase resulting in the release of water and a trans hex-2-enoyl-[acp](2). The trans hex-2-enoyl-[acp] interacts with a hydrogen ion through a NADH enoyl-[acyl-carrier-protein] reductase(NAD) resulting in NAD and a hexanoyl-[acp](3). The hexanoyl-[acp] interacts with a hydrogen ion, a malonyl-[acp] through a KASI resulting in a holo-[acp],carbon dioxide and a 3-oxo-octanoyl-[acp](4). The 3-oxo-octanoyl-[acp] interacts with a hydrogen ion through a NADPH driven 3-oxoacyl-[acyl-carrier-protein] reductase resulting in an NADP and a (R) 3-Hydroxyoctanoyl-[acp](1). This compound is then dehydrated by a 3-hydroxyacyl-[acyl-carrier-protein] dehydratase resulting in the release of water and a trans oct-2-enoyl-[acp](2). The trans oct-2-enoyl-[acp] interacts with a hydrogen ion through a NADH enoyl-[acyl-carrier-protein] reductase(NAD) resulting in NAD and a octanoyl-[acp](3). The octanoyl-[acp] interacts with a hydrogen ion, a malonyl-[acp] through a KASI resulting in a holo-[acp],carbon dioxide and a 3-oxo-decanoyl-[acp](4). The 3-oxo-decanoyl-[acp] interacts with a hydrogen ion through a NADPH driven 3-oxoacyl-[acyl-carrier-protein] reductase resulting in an NADP and a (R) 3-Hydroxydecanoyl-[acp](1). This compound is then dehydrated by a 3-hydroxyacyl-[acyl-carrier-protein] dehydratase resulting in the release of water and a trans-delta2-decenoyl-[acp](2). The a trans-delta2-decenoyl-[acp] interacts with a hydrogen ion through a NADH enoyl-[acyl-carrier-protein] reductase(NAD) resulting in NAD and a decanoyl-[acp](3). The decanoyl-[acp] interacts with a malonyl-[acp] through a KASI resulting in a holo-[acp],carbon dioxide and a 3-oxo-dodecanoyl-[acp](4). The 3-oxo-dodecanoyl-[acp ]interacts with a hydrogen ion through a NADPH driven 3-oxoacyl-[acyl-carrier-protein] reductase resulting in an NADP and a (R) 3-Hydroxydodecanoyl-[acp](1). This compound is then dehydrated by a 3-hydroxyacyl-[acyl-carrier-protein] dehydratase resulting in the release of water and a trans dodec-2-enoyl-[acp](2). The trans dodec-2-enoyl-[acp] interacts with a hydrogen ion through a NADH enoyl-[acyl-carrier-protein] reductase(NAD) resulting in NAD and a dodecanoyl-[acp](3). This compound can either react with water spontaneously resulting in a hydrogen ion, a holo-[acp] and a dodecanoic acid or it interacts with a hydrogen ion, a malonyl-[acp] through a KASI resulting in a holo-[acp],carbon dioxide and a 3-oxo-myristoyl-[acp](4). The 3-oxo-myristoyl-[acp] interacts with a hydrogen ion through a NADPH driven 3-oxoacyl-[acyl-carrier-protein] reductase resulting in an NADP and a (3R) 3-Hydroxymyristoyl-[acp](1). This compound is then dehydrated by a 3-hydroxyacyl-[acyl-carrier-protein] dehydratase resulting in the release of water and a trans tetradec-2-enoyl-[acp](2). This compound interacts with a hydrogen ion, through a NADH-driven KASI resulting in a NAD and a myristoyl-[acp]. Myristoyl-[acp] with a hydrogen ion, a malonyl-[acp] through a KASI resulting in a holo-[acp],carbon dioxide and a 3-oxo-palmitoyl-[acp](4). The 3-oxo-palmitoyl-[acp] interacts with a hydrogen ion through a NADPH driven 3-oxoacyl-[acyl-carrier-protein] reductase resulting in an NADP and a (3R) 3-Hydroxypalmitoyl-[acp](1). This compound is then dehydrated by a 3-hydroxyacyl-[acyl-carrier-protein] dehydratase resulting in the release of water and a trans hexadecenoyl-[acp](2). The trans hexadecenoyl-[acp] interacts with a hydrogen ion through a NADH enoyl-[acyl-carrier-protein] reductase(NAD) resulting in NAD and a palmitoyl-[acp](3). Palmitoyl then reacts with water spontaneously resulting in a hydrogen ion, a holo-[acp] and palmitic acid. No integral membrane protein required for long chain fatty acid uptake has been identified in E. coli. The transport of long chain fatty acids across the cytoplasmic membrane is dependent on fatty acyl-CoA synthetase. An energised membrane is necessary for fatty acid transport and it has been suggested that uncharged fatty acids flip across the inner membrane by diffusion.

## References
PMID 1355089, PMID 9339543, PMID 9278503, PMID 3040739